Pathway: Bacterial chemotaxis - Burkholderia plantarii PG1
KEGG pathway bgp02030
Organism: Burkholderia plantarii PG1 (Prokaryotes > Bacteria > Betaproteobacteria > Burkholderia)
Derived from the reference map by orthology, which does not show that the pathway is active here.
Class: Cellular Processes > Cell motility

Chemotaxis is the process by which cells sense chemical gradients in their environment and then move towards more favorable conditions. In chemotaxis, events at the receptors control autophosphorylation of the CheA histidine kinase, and the phosphohistidine is the substrate for the response regulator CheY, which catalyzes the transfer of the phosphoryl group to a conserved aspartate. The resulting CheY-P can interact with the switch mechanism in the motor. This interaction causes a change in behavior, such as in direction or speed of rotation of flagella.

[Interactions and regulation (reference wiring, genes placed by orthology)]
  cheA1/cheA2 activates cheY1/cheY2/BGL_1c30270 [cheY], cheB1/cheB2/BGL_2c19020 [cheBR] and BGL_2c06740 [cheV]/BGL_2c27810 [cheV] by phosphorylation.
  cheB1/cheB2/BGL_2c19020 [cheBR] activates and inhibits tar2 group (tar2, tsr2, tar1, tsr1, BGL_1c01290 [mcp], BGL_1c15440 [mcp], BGL_1c18600 [mcp], BGL_1c21860 [mcp], BGL_1c23400 [mcp], BGL_1c23440 [mcp], BGL_1c27030 [mcp], BGL_2c06750 [mcp], BGL_2c09540 [mcp], BGL_2c14350 [mcp], BGL_2c14820 [mcp], BGL_2c15120 [mcp], BGL_2c17390 [mcp], BGL_2c17450 [mcp], BGL_2c18270 [mcp], BGL_2c20910 [mcp], BGL_2c25640 [mcp], BGL_2c27760 [mcp], BGL_2c27840 [mcp], BGL_1c01610 [tsr], BGL_1c20670 [tsr], BGL_2c10360 [tsr], BGL_2c23070 [tsr], BGL_2c24200 [tsr]) and BGL_1c23420 [aer]/BGL_2c04070 [aer]/BGL_2c19420 [aer] by demethylation.
  BGL_1c23420 [aer]/BGL_2c04070 [aer]/BGL_2c19420 [aer] activates the complex of cheW + cheA1/cheA2.
  tar2 group activates the complex of cheW + cheA1/cheA2.
  cheY1/cheY2/BGL_1c30270 [cheY] acts indirectly on the complex of fliN1/fliN2 + fliM1 + fliG.
  The complex of fliN1/fliN2 + fliM1 + fliG acts indirectly on the complex of motA1/motA2 + motB1/motB2.
  cheD activates tar2 group and BGL_1c23420 [aer]/BGL_2c04070 [aer]/BGL_2c19420 [aer].
  cheR/BGL_1c12760 [cheR]/BGL_2c19020 [cheBR] activates and inhibits tar2 group and BGL_1c23420 [aer]/BGL_2c04070 [aer]/BGL_2c19420 [aer] by methylation.
  cheZ inhibits cheY1/cheY2/BGL_1c30270 [cheY] by dephosphorylation.
  fliN1/fliN2 inhibits cheY1/cheY2/BGL_1c30270 [cheY] by dephosphorylation.
  D-Ribose activates alsB group (alsB, rbsB, BGL_2c24730 [rbsB], BGL_2c26710 [rbsB]).
  Dipeptide activates dppA1/dppA2/BGL_1c29050 [dppA].
  Serine activates tar1 group (tar1, tsr1, BGL_1c01610 [tsr], BGL_1c20670 [tsr], BGL_2c10360 [tsr], BGL_2c23070 [tsr], BGL_2c24200 [tsr]).
  tar1 group activates the complex of cheW + cheA1/cheA2.

[Genes]
  BGL_1c01290: methyl-accepting chemotaxis protein [K03406]
  BGL_1c15440: histidine kinase, HAMP region [K03406]
  BGL_1c18600: methyl-accepting chemotaxis protein [K03406]
  BGL_1c21860: methyl-accepting chemotaxis sensory transducer [K03406]
  BGL_1c23400: methyl-accepting chemotaxis sensory transducer [K03406]
  BGL_1c23440: methyl-accepting chemotaxis sensory transducer [K03406]
  BGL_1c27030: methyl-accepting chemotaxis sensory transducer [K03406]
  BGL_2c06750: methyl-accepting chemotaxis citrate transducer [K03406]
  BGL_2c09540: methyl-accepting chemotaxis sensory transducer [K03406]
  tar2 (BGL_2c12890): methyl-accepting chemotaxis protein II [K03406]
  tsr2 (BGL_2c13240): methyl-accepting chemotaxis protein I [K03406]
  BGL_2c14350: methyl-accepting chemotaxis sensory transducer [K03406]
  BGL_2c14820: methyl-accepting chemotaxis protein [K03406]
  BGL_2c15120: methyl-accepting chemotaxis sensory transducer [K03406]
  BGL_2c17390: chemotaxis methyl-accepting receptor [K03406]
  BGL_2c17450: chemotaxis methyl-accepting receptor [K03406]
  BGL_2c18270: methyl-accepting chemotaxis sensory transducer [K03406]
  BGL_2c20910: methyl-accepting chemotaxis sensory transducer [K03406]
  BGL_2c25640: putative membrane protein [K03406]
  BGL_2c27760: putative methyl-accepting chemotaxis sensory transducer [K03406]
  BGL_2c27840: methyl-accepting chemotaxis sensory transducer [K03406]
  BGL_1c01610: methyl-accepting chemotaxis sensory transducer Tsr [K05874]
  BGL_1c20670: methyl-accepting chemotaxis protein [K05874]
  tar1 (BGL_2c01300): methyl-accepting chemotaxis protein II [K05874]
  tsr1 (BGL_2c06900): methyl-accepting chemotaxis protein I [K05874]
  BGL_2c10360: methyl-accepting chemotaxis sensory transducer [K05874]
  BGL_2c23070: methyl-accepting chemotaxis sensory transducer [K05874]
  BGL_2c24200: methyl-accepting chemotaxis sensory transducer [K05874]
  BGL_1c23420: methyl-accepting chemotaxis sensory transducer, Pas/Pac sensor [K03776]
  BGL_2c04070: methyl-accepting chemotaxis sensory transducer with Pas/Pac sensor [K03776]
  BGL_2c19420: methyl-accepting chemotaxis sensory transducer, Pas/Pac sensor [K03776]
  alsB (BGL_1c18190): D-allose-binding periplasmic protein AlsB [K10439]
  rbsB (BGL_2c23150): D-ribose-binding protein RbsB [K10439]
  BGL_2c24730: putative periplasmic binding protein/LacI transcriptional regulator domain protein [K10439]
  BGL_2c26710: putative carbohydrate ABC transporter, periplasmic sugar-binding protein [K10439]
  BGL_1c29050: putative periplasmic substrate-binding protein [K12368]
  dppA1 (BGL_1c34160): periplasmic dipeptide transport protein DppA [K12368]
  dppA2 (BGL_1c35200): periplasmic dipeptide transport protein DppA [K12368]
  cheA1 (BGL_1c01590): chemotaxis sensor histidine kinase CheA [K03407; EC 2.7.13.3]
  cheA2 (BGL_1c30310): chemotaxis sensor histidine kinase CheA [K03407; EC 2.7.13.3]
  cheW (BGL_1c01600): chemotaxis protein CheW [K03408]
  cheY1 (BGL_1c01580): chemotaxis protein CheY [K03413]
  cheY2 (BGL_1c01650): chemotaxis protein CheY [K03413]
  BGL_1c30270: response regulator receiver protein [K03413]
  cheZ (BGL_1c01660): chemotaxis protein CheZ [K03414]
  cheB1 (BGL_1c01640): chemotaxis response regulator methylesterase CheB [K03412; EC 3.1.1.61, 3.5.1.44]
  cheB2 (BGL_1c12750): chemotaxis response regulator methylesterase CheB [K03412; EC 3.1.1.61, 3.5.1.44]
  BGL_2c19020: sensor/response regulator [K13924; EC 2.1.1.80, 3.1.1.61]
  BGL_2c06740: response regulator receiver modulated CheW protein [K03415]
  BGL_2c27810: putative chemotaxis signal transduction protein, CheW- and CheY-like domains [K03415]
  cheD (BGL_1c01630): chemotaxis protein CheD [K03411; EC 3.5.1.44]
  cheR (BGL_1c01620): chemotaxis protein methyltransferase [K00575; EC 2.1.1.80]
  BGL_1c12760: MCP methyltransferase, CheR-type protein [K00575; EC 2.1.1.80]
  fliG (BGL_1c35370): flagellar motor switch protein FliG [K02410]
  fliM1 (BGL_1c00190): flagellar motor switch protein FliM [K02416]
  fliN1 (BGL_1c00180): flagellar motor switch protein FliN [K02417]
  fliN2 (BGL_1c13790): flagellar motor switch protein FliN [K02417]
  motA1 (BGL_1c01560): chemotaxis protein MotA [K02556]
  motA2 (BGL_1c23750): chemotaxis protein MotA [K02556]
  motB1 (BGL_1c01570): chemotaxis protein MotB [K02557]
  motB2 (BGL_1c23760): chemotaxis protein MotB [K02557]
